# Sulfur cycle - Viridibacillus arvi
KEGG pathway vij01320
Organism: Viridibacillus arvi (Prokaryotes > Bacteria > Bacilli > Viridibacillus)
Genes are placed on KEGG's reference pathway by orthology. The organism may not use every step.
Class: Pathway map

Sulfur is one of the six most common chemical elements CHNOPS that constitute living organisms. This map shows a biogeochemical cycle of sulfur compounds and how different microorganisms are responsible for chemical transformations under different environments including atmospheric, hydrospheric and lithospheric environments. Details of chemical reactions and responsible enzymes are shown in map00920 for Sulfur metabolism. Here chemical transformations are represented by KEGG modules, including sulfur reduction from elemental sulfur to hydrogen sulfide by sulfur-reducing bacteria and archaea, sulfide oxidation from hydrogen sulfide to elemental sulfur by sulfur-oxidizing phototrophs, sulfur oxidataion from thiosulfate to sulfate by sulfur-oxidizing chemotrophs, dissimilatory sulfate reduction by sulfate-reducing bacteria and archaea, and assimilatory sulfate reduction by both prokaryotes and eukaryotes excluding animals.

## Reactions
* Hydrogen sulfide => L-Cysteine. O-Acetyl-L-serine + Hydrogen sulfide <=> L-Cysteine + Acetate (R00897, EC 2.5.1.47). Catalysed by cysteine synthase: cysK (JNUCC6_14170).

## Modules complete in this genome
* Cysteine biosynthesis, serine => cysteine (M00021)
